One subsystem of iPC815 (pascalaldo/bigg_models_data), a genome-scale metabolic model of an organism or community that the file does not name: 22 reactions and 23 genes.
The model file names no subsystems; reactions are grouped by the subsystem or pathway that their identifiers have in BiGG, VMH, KEGG or MetaCyc, so a group may be only a fragment of its pathway.

1. Alanyl-tRNA synthetase, EC 6.1.1.7
   L-Alanine + ATP + tRNA(Ala) => L-Alanyl-tRNA(Ala) + AMP + Diphosphate  (cytosol)
   Genes: YPO3305

2. Arginyl-tRNA synthetase, EC 6.1.1.19
   L-arginine + ATP + tRNA(Arg) => AMP + L-Arginyl-tRNA(Arg) + Diphosphate  (cytosol)
   Genes: YPO2046

3. Asparaginyl-tRNA synthetase, EC 6.1.1.22
   L-Asparagine + ATP + tRNA(Asn) => AMP + L-Asparaginyl-tRNA(Asn) + Diphosphate  (cytosol)
   Genes: YPO1412

4. Aspartyl-tRNA synthetase, EC 6.1.1.12, 6.1.1.23
   L-Aspartate + ATP + TRNA(Asp) => AMP + L-Aspartyl-tRNA(Asp) + Diphosphate  (cytosol)
   Genes: YPO2053

5. Cysteinyl-tRNA synthetase, EC 6.1.1.15, 6.1.1.16
   ATP + L-Cysteine + tRNA(Cys) => AMP + L-Cysteinyl-tRNA(Cys) + Diphosphate  (cytosol)
   Genes: YPO3073

6. Glutaminyl-tRNA synthetase, EC 6.1.1.18
   ATP + L-Glutamine + tRNA(Gln) => AMP + L-Glutaminyl-tRNA(Gln) + Diphosphate  (cytosol)
   Genes: YPO2630

7. Glycyl-tRNA synthetase, EC 6.1.1.14
   ATP + Glycine + tRNA(Gly) => AMP + Glycyl-tRNA(Gly) + Diphosphate  (cytosol)
   Genes: YPO4071 and YPO4072

8. Histidyl-tRNA synthetase, EC 6.1.1.21
   ATP + L-Histidine + tRNA(His) => AMP + L-Histidyl-tRNA(His) + Diphosphate  (cytosol)
   Genes: YPO2878

9. Isoleucyl-tRNA synthetase, EC 6.1.1.5
   ATP + L-Isoleucine + tRNA(Ile) => AMP + L-Isoleucyl-tRNA(Ile) + Diphosphate  (cytosol)
   Genes: YPO0475

10. Leucyl-tRNA synthetase, EC 6.1.1.4
   ATP + L-Leucine + tRNA(Leu) => AMP + L-Leucyl-tRNA(Leu) + Diphosphate  (cytosol)
   Genes: YPO2610

11. Lysyl-tRNA synthetase, EC 6.1.1.6
   ATP + L-Lysine + tRNA(Lys) => AMP + L-Lysine-tRNA (Lys) + Diphosphate  (cytosol)
   Genes: YPO0888

12. Methionyl-tRNA synthetase, EC 6.1.1.10
   ATP + L-Methionine + tRNA(Met) => AMP + L-Methionyl-tRNA (Met) + Diphosphate  (cytosol)
   Genes: YPO1522

13. Methionyl-tRNA formyltransferase, EC 2.1.2.9
   10-Formyltetrahydrofolate + L-Methionyl-tRNA (Met) => N-Formylmethionyl-tRNA + H+ + 5;6;7;8-Tetrahydrofolate  (cytosol)
   Genes: YPO0241

14. Phenylalanyl-tRNA synthetase, EC 6.1.1.20
   ATP + L-Phenylalanine + tRNA(Phe) => AMP + L-Phenylalanyl-tRNA(Phe) + Diphosphate  (cytosol)
   Genes: YPO2428 and YPO2429

15. Prolyl-tRNA synthetase, EC 6.1.1.15
   ATP + L-Proline + tRNA(Pro) => AMP + Diphosphate + L-Prolyl-tRNA(Pro)  (cytosol)
   Genes: YPO1068

16. Seryl-tRNA synthetase, EC 6.1.1.11
   ATP + L-Serine + tRNA(Ser) => AMP + Diphosphate + L-Seryl-tRNA(Ser)  (cytosol)
   Genes: YPO1379

17. Seryl-tRNA synthetase (selenocystein), EC 6.1.1.11
   ATP + L-Serine + tRNA(SeCys) => AMP + Diphosphate + L-Seryl-tRNA(Sec)  (cytosol)
   Genes: YPO1379

18. selenocysteine synthase, EC 2.9.1.1
   Selenophosphate + L-Seryl-tRNA(Sec) => H+ + Phosphate + L-Selenocysteinyl-tRNA(Sec)  (cytosol)
   Genes: YPO4054

19. Threonyl-tRNA synthetase, EC 6.1.1.3
   ATP + L-Threonine + tRNA(Thr) => AMP + Diphosphate + L-Threonyl-tRNA(Thr)  (cytosol)
   Genes: YPO2433

20. Tryptophanyl-tRNA synthetase, EC 6.1.1.2
   ATP + tRNA(Trp) + L-Tryptophan => AMP + Diphosphate + L-Tryptophanyl-tRNA(Trp)  (cytosol)
   Genes: YPO0157

21. tyrosyl-tRNA synthetase, EC 6.1.1.1
   ATP + tRNA(Tyr) + L-Tyrosine => AMP + Diphosphate + L-Tyrosyl-tRNA(Tyr)  (cytosol)
   Genes: YPO2369

22. Valyl-tRNA synthetase, EC 6.1.1.9
   ATP + tRNA(Val) + L-Valine => AMP + Diphosphate + L-Valyl-tRNA(Val)  (cytosol)
   Genes: YPO3443

Subsystem: tRNA charging